panAcinetobacter_haemolyticus (opencobra/cobratoolbox): Glutamate metabolism
Organism: an organism or community that the file does not name
10 reactions and 12 genes.

reaction | equation | compartment | EC | gene rule | PMID
glutamate racemase | D-Glutamate ⇌ L-glutamate | cytosol | 5.1.1.3 | 1217986.3.peg.184 | -
4-aminobutyrate transaminase | 4-Aminobutanoate + 2-Oxoglutarate ⇌ L-glutamate + Succinic semialdehyde | cytosol | - | g.31235.CDS.929 | -
Glutamine Synthetase | ATP + L-glutamate + Ammonium → ADP + L-glutamine + H+ + phosphate | cytosol | 6.3.1.2 | 1217986.3.peg.2487 | -
glutaminase | L-glutamine + H2O → L-glutamate + Ammonium | cytosol | 1.4.1.13, 1.4.7.1, 3.5.1.2 | g.31235.CDS.2934 | -
glutamate dehydrogenase (NAD) | L-glutamate + H2O + NAD+ → 2-Oxoglutarate + H+ + NADH + Ammonium | cytosol | 1.4.1.2, 1.4.1.3, 1.4.1.4 | 1217986.3.peg.1538 or 1217986.3.peg.2681 | -
glutamate dehydrogenase (NADP) | L-glutamate + H2O + NADP+ ⇌ 2-Oxoglutarate + H+ + NADPH + Ammonium | cytosol | 1.4.1.13, 1.4.1.3, 1.4.1.4 | 1217986.3.peg.1538 or 1217986.3.peg.2538 or 1217986.3.peg.2681 | -
L-Glutamate:NADP+ oxidoreductase (transaminating) | 2 L-glutamate + NADP+ ⇌ 2-Oxoglutarate + L-glutamine + H+ + NADPH | cytosol | - | g.31235.CDS.530 and g.31235.CDS.627 | -
glutamate synthase (NADPH) | 2-Oxoglutarate + L-glutamine + H+ + NADPH → 2 L-glutamate + NADP+ | cytosol | 1.4.1.13 | 1217986.3.peg.505 or 1217986.3.peg.506 | -
1-pyrroline-5-carboxylate dehydrogenase | 1-Pyrroline-5-carboxylate + 2 H2O + NAD+ → L-glutamate + H+ + NADH | cytosol | 1.2.1.88, 1.5.1.12 | g.31235.CDS.2943 | -
1-pyrroline-5-carboxylate dehydrogenase | L-Glutamate 5-semialdehyde + H2O + NAD+ → L-glutamate + 2 H+ + NADH | cytosol | 1.2.1.88, 1.5.1.12 | g.31235.CDS.2943 | -